One subsystem of IAI1 (PaulineGHG/aucomana), a genome-scale metabolic model of an organism or community that the file does not name: 3 reactions and 7 genes.

1. fused chorismate mutase P; prephenate dehydratase
   chorismate ⇌ prephenate  (cytosol)
   Genes: (ECIAI1_2721) or (ECIAI1_2720)

2. fused chorismate mutase T; prephenate dehydrogenase
   prephenate + NAD+ → CO2 + NADH + 3-(4-hydroxyphenyl)pyruvate  (cytosol)
   Genes: ECIAI1_2721

3. aspartate aminotransferase, PLP-dependent
   L-tyrosine + 2-oxoglutarate ⇌ L-glutamate + 3-(4-hydroxyphenyl)pyruvate  (cytosol)
   Genes: (ECIAI1_0969) or (ECIAI1_4285) or (ECIAI1_2445) or (ECIAI1_1435) or (ECIAI1_2364)

Subsystem: L-tyrosine biosynthesis I